One subsystem of AGORA2 Staphylococcus aureus M0493, a genome-scale metabolic model of Staphylococcus aureus M0493, version 2.01: 5 reactions and 7 genes.

- Acetoacetate + ATP + CoA → Acetoacetyl-CoA + AMP + Diphosphate in the cytosol. Acetoacetyl Coenzyme A:Acetate Coa-Transferase (EC 6.2.1.16), encoded by unknown gene and (B966_RS09295 or B966_RS09025 or B966_RS10935).
- 2-Oxobutanoate + CoA → Formate + Propanoyl-CoA in the cytosol. 2-Oxobutanoate formate lyase (EC 2.3.1.54), encoded by B966_RS09255.
- phosphate + Propanoyl-CoA → CoA + Propanoyl phosphate in the cytosol. Phosphate acetyltransferase (EC 2.3.1.8), encoded by B966_RS11000.
- ADP + Propanoyl phosphate ⇌ ATP + Propionate in the cytosol. Propionate kinase (EC 2.7.2.1), encoded by B966_RS16485.
- ATP + CoA + Propionate → ADP + phosphate + Propanoyl-CoA in the cytosol. Acetate Coenzyme A Ligase (ADP-Forming) (EC 6.2.1.13), encoded by unknown gene and B966_RS16595.

Genes: B966_RS09295, B966_RS09025, B966_RS10935, B966_RS16595, B966_RS09255, B966_RS16485, B966_RS11000

Subsystem: Propanoate metabolism